Glutamate metabolism in Roseburia intestinalis
Subsystem of Roseburia intestinalis L1-82 (danielriosgarza/hungerGamesModel), a genome-scale metabolic model of Roseburia intestinalis. It holds 5 reactions and 6 genes.

1. glutamate racemase, EC 5.1.1.3
   D-Glutamate <=> L-glutamate(1-)  (cytoplasm)

2. Glutamine Synthetase, EC 6.3.1.2
   ATP + L-glutamate(1-) + Ammonium => ADP + L-glutamine + H+ + phosphate  (cytoplasm)
   Genes: 536231.5.peg.1651 or 536231.5.peg.86

3. L-Glutamate:NADP+ oxidoreductase (transaminating)
   2 L-glutamate(1-) + NADP+ <=> 2-Oxoglutarate + L-glutamine + H+ + NADPH  (cytoplasm)
   Genes: 536231.5.peg.3487 and 536231.5.peg.3488 and 536231.5.peg.937

4. glutamate dehydrogenase (NADP), EC 1.4.1.13, 1.4.1.3, 1.4.1.4
   L-glutamate(1-) + H2O + NADP+ <=> 2-Oxoglutarate + H+ + NADPH + Ammonium  (cytoplasm)
   Genes: 536231.5.peg.141

5. glutamate synthase (NADPH), EC 1.4.1.13
   2-Oxoglutarate + L-glutamine + H+ + NADPH => 2 L-glutamate(1-) + NADP+  (cytoplasm)
   Genes: (536231.5.peg.3487 and 536231.5.peg.3488) or 536231.5.peg.937

Genes: 536231.5.peg.1651, 536231.5.peg.86, 536231.5.peg.141, 536231.5.peg.3487, 536231.5.peg.3488, 536231.5.peg.937